AGORA2 Bacillus pseudomycoides Rock3 17: Transport, extracellular (part 2 of 2)
Organism: Bacillus pseudomycoides Rock3 17
186 reactions and 203 genes.

90. Glycerol Transport via Channel
   Glycerol [cytosol] ⇌ Glycerol [extracellular space]
   Genes: Bacillus_pseudomycoides_Rock3_17__.RAST.CDS.853

91. Glycyl-L-glutamine transport via ABC system
   ATP [cytosol] + Glycyl-L-glutamine [extracellular space] + H2O [cytosol] → ADP [cytosol] + Glycyl-L-glutamine [cytosol] + H+ [cytosol] + phosphate [cytosol]
   Genes: (Bacillus_pseudomycoides_Rock3_17__.RAST.CDS.990 or Bacillus_pseudomycoides_Rock3_17__.RAST.CDS.212) or (Bacillus_pseudomycoides_Rock3_17__.RAST.CDS.988 or Bacillus_pseudomycoides_Rock3_17__.RAST.CDS.722 or Bacillus_pseudomycoides_Rock3_17__.RAST.CDS.6112 or Bacillus_pseudomycoides_Rock3_17__.RAST.CDS.4324 or Bacillus_pseudomycoides_Rock3_17__.RAST.CDS.1836) or (Bacillus_pseudomycoides_Rock3_17__.RAST.CDS.989 or Bacillus_pseudomycoides_Rock3_17__.RAST.CDS.211) or (Bacillus_pseudomycoides_Rock3_17__.RAST.CDS.2402 or Bacillus_pseudomycoides_Rock3_17__.RAST.CDS.2487 or Bacillus_pseudomycoides_Rock3_17__.RAST.CDS.3007 or Bacillus_pseudomycoides_Rock3_17__.RAST.CDS.986 or Bacillus_pseudomycoides_Rock3_17__.RAST.CDS.3009 or Bacillus_pseudomycoides_Rock3_17__.RAST.CDS.5238 or Bacillus_pseudomycoides_Rock3_17__.RAST.CDS.3008 or Bacillus_pseudomycoides_Rock3_17__.RAST.CDS.208 or Bacillus_pseudomycoides_Rock3_17__.RAST.CDS.993 or Bacillus_pseudomycoides_Rock3_17__.RAST.CDS.175 or Bacillus_pseudomycoides_Rock3_17__.RAST.CDS.173 or Bacillus_pseudomycoides_Rock3_17__.RAST.CDS.1779 or Bacillus_pseudomycoides_Rock3_17__.RAST.CDS.757 or Bacillus_pseudomycoides_Rock3_17__.RAST.CDS.1611)

92. Glycyl-L-glutamate transport via ABC system
   ATP [cytosol] + Glycyl-L-glutamate [extracellular space] + H2O [cytosol] → ADP [cytosol] + Glycyl-L-glutamate [cytosol] + H+ [cytosol] + phosphate [cytosol]
   Genes: (Bacillus_pseudomycoides_Rock3_17__.RAST.CDS.990 or Bacillus_pseudomycoides_Rock3_17__.RAST.CDS.212) or (Bacillus_pseudomycoides_Rock3_17__.RAST.CDS.722 or Bacillus_pseudomycoides_Rock3_17__.RAST.CDS.988 or Bacillus_pseudomycoides_Rock3_17__.RAST.CDS.1836 or Bacillus_pseudomycoides_Rock3_17__.RAST.CDS.6112 or Bacillus_pseudomycoides_Rock3_17__.RAST.CDS.4324) or (Bacillus_pseudomycoides_Rock3_17__.RAST.CDS.211 or Bacillus_pseudomycoides_Rock3_17__.RAST.CDS.989) or (Bacillus_pseudomycoides_Rock3_17__.RAST.CDS.2487 or Bacillus_pseudomycoides_Rock3_17__.RAST.CDS.3007 or Bacillus_pseudomycoides_Rock3_17__.RAST.CDS.986 or Bacillus_pseudomycoides_Rock3_17__.RAST.CDS.2402 or Bacillus_pseudomycoides_Rock3_17__.RAST.CDS.3009 or Bacillus_pseudomycoides_Rock3_17__.RAST.CDS.993 or Bacillus_pseudomycoides_Rock3_17__.RAST.CDS.5238 or Bacillus_pseudomycoides_Rock3_17__.RAST.CDS.3008 or Bacillus_pseudomycoides_Rock3_17__.RAST.CDS.208 or Bacillus_pseudomycoides_Rock3_17__.RAST.CDS.175 or Bacillus_pseudomycoides_Rock3_17__.RAST.CDS.1779 or Bacillus_pseudomycoides_Rock3_17__.RAST.CDS.173 or Bacillus_pseudomycoides_Rock3_17__.RAST.CDS.1611 or Bacillus_pseudomycoides_Rock3_17__.RAST.CDS.757)

93. Transport of Glycylleucine by the Apical Pept1 Amino Acid Transporters
   Glycylleucine [extracellular space] + H+ [extracellular space] → Glycylleucine [cytosol] + H+ [cytosol]
   Genes: (Bacillus_pseudomycoides_Rock3_17__.RAST.CDS.212 or Bacillus_pseudomycoides_Rock3_17__.RAST.CDS.990) or (Bacillus_pseudomycoides_Rock3_17__.RAST.CDS.4324 or Bacillus_pseudomycoides_Rock3_17__.RAST.CDS.6112 or Bacillus_pseudomycoides_Rock3_17__.RAST.CDS.1836 or Bacillus_pseudomycoides_Rock3_17__.RAST.CDS.988 or Bacillus_pseudomycoides_Rock3_17__.RAST.CDS.722) or (Bacillus_pseudomycoides_Rock3_17__.RAST.CDS.989 or Bacillus_pseudomycoides_Rock3_17__.RAST.CDS.211) or (Bacillus_pseudomycoides_Rock3_17__.RAST.CDS.3008 or Bacillus_pseudomycoides_Rock3_17__.RAST.CDS.5238 or Bacillus_pseudomycoides_Rock3_17__.RAST.CDS.208 or Bacillus_pseudomycoides_Rock3_17__.RAST.CDS.993 or Bacillus_pseudomycoides_Rock3_17__.RAST.CDS.175 or Bacillus_pseudomycoides_Rock3_17__.RAST.CDS.1779 or Bacillus_pseudomycoides_Rock3_17__.RAST.CDS.173 or Bacillus_pseudomycoides_Rock3_17__.RAST.CDS.757 or Bacillus_pseudomycoides_Rock3_17__.RAST.CDS.1611 or Bacillus_pseudomycoides_Rock3_17__.RAST.CDS.2402 or Bacillus_pseudomycoides_Rock3_17__.RAST.CDS.3007 or Bacillus_pseudomycoides_Rock3_17__.RAST.CDS.2487 or Bacillus_pseudomycoides_Rock3_17__.RAST.CDS.986 or Bacillus_pseudomycoides_Rock3_17__.RAST.CDS.3009)

94. Glycyl-L-methionine transport via ABC system
   ATP [cytosol] + Glycyl-L-methionine [extracellular space] + H2O [cytosol] → ADP [cytosol] + Glycyl-L-methionine [cytosol] + H+ [cytosol] + phosphate [cytosol]
   Genes: (Bacillus_pseudomycoides_Rock3_17__.RAST.CDS.990 or Bacillus_pseudomycoides_Rock3_17__.RAST.CDS.212) or (Bacillus_pseudomycoides_Rock3_17__.RAST.CDS.988 or Bacillus_pseudomycoides_Rock3_17__.RAST.CDS.722 or Bacillus_pseudomycoides_Rock3_17__.RAST.CDS.4324 or Bacillus_pseudomycoides_Rock3_17__.RAST.CDS.6112 or Bacillus_pseudomycoides_Rock3_17__.RAST.CDS.1836) or (Bacillus_pseudomycoides_Rock3_17__.RAST.CDS.211 or Bacillus_pseudomycoides_Rock3_17__.RAST.CDS.989) or (Bacillus_pseudomycoides_Rock3_17__.RAST.CDS.1779 or Bacillus_pseudomycoides_Rock3_17__.RAST.CDS.173 or Bacillus_pseudomycoides_Rock3_17__.RAST.CDS.757 or Bacillus_pseudomycoides_Rock3_17__.RAST.CDS.1611 or Bacillus_pseudomycoides_Rock3_17__.RAST.CDS.5238 or Bacillus_pseudomycoides_Rock3_17__.RAST.CDS.3008 or Bacillus_pseudomycoides_Rock3_17__.RAST.CDS.208 or Bacillus_pseudomycoides_Rock3_17__.RAST.CDS.993 or Bacillus_pseudomycoides_Rock3_17__.RAST.CDS.175 or Bacillus_pseudomycoides_Rock3_17__.RAST.CDS.2402 or Bacillus_pseudomycoides_Rock3_17__.RAST.CDS.3007 or Bacillus_pseudomycoides_Rock3_17__.RAST.CDS.2487 or Bacillus_pseudomycoides_Rock3_17__.RAST.CDS.986 or Bacillus_pseudomycoides_Rock3_17__.RAST.CDS.3009)

95. Glycyl-L-phenylalanine transport via ABC system
   ATP [cytosol] + Glycylphenylalanine [extracellular space] + H2O [cytosol] → ADP [cytosol] + Glycylphenylalanine [cytosol] + H+ [cytosol] + phosphate [cytosol]
   Genes: (Bacillus_pseudomycoides_Rock3_17__.RAST.CDS.212 or Bacillus_pseudomycoides_Rock3_17__.RAST.CDS.990) or (Bacillus_pseudomycoides_Rock3_17__.RAST.CDS.4324 or Bacillus_pseudomycoides_Rock3_17__.RAST.CDS.6112 or Bacillus_pseudomycoides_Rock3_17__.RAST.CDS.1836 or Bacillus_pseudomycoides_Rock3_17__.RAST.CDS.988 or Bacillus_pseudomycoides_Rock3_17__.RAST.CDS.722) or (Bacillus_pseudomycoides_Rock3_17__.RAST.CDS.211 or Bacillus_pseudomycoides_Rock3_17__.RAST.CDS.989) or (Bacillus_pseudomycoides_Rock3_17__.RAST.CDS.1779 or Bacillus_pseudomycoides_Rock3_17__.RAST.CDS.173 or Bacillus_pseudomycoides_Rock3_17__.RAST.CDS.757 or Bacillus_pseudomycoides_Rock3_17__.RAST.CDS.1611 or Bacillus_pseudomycoides_Rock3_17__.RAST.CDS.5238 or Bacillus_pseudomycoides_Rock3_17__.RAST.CDS.208 or Bacillus_pseudomycoides_Rock3_17__.RAST.CDS.3008 or Bacillus_pseudomycoides_Rock3_17__.RAST.CDS.993 or Bacillus_pseudomycoides_Rock3_17__.RAST.CDS.175 or Bacillus_pseudomycoides_Rock3_17__.RAST.CDS.2402 or Bacillus_pseudomycoides_Rock3_17__.RAST.CDS.3007 or Bacillus_pseudomycoides_Rock3_17__.RAST.CDS.986 or Bacillus_pseudomycoides_Rock3_17__.RAST.CDS.2487 or Bacillus_pseudomycoides_Rock3_17__.RAST.CDS.3009)

96. Glycyl-L-proline transport via ABC system
   ATP [cytosol] + Glycylproline [extracellular space] + H2O [cytosol] → ADP [cytosol] + Glycylproline [cytosol] + H+ [cytosol] + phosphate [cytosol]
   Genes: (Bacillus_pseudomycoides_Rock3_17__.RAST.CDS.212 or Bacillus_pseudomycoides_Rock3_17__.RAST.CDS.990) or (Bacillus_pseudomycoides_Rock3_17__.RAST.CDS.4324 or Bacillus_pseudomycoides_Rock3_17__.RAST.CDS.6112 or Bacillus_pseudomycoides_Rock3_17__.RAST.CDS.1836 or Bacillus_pseudomycoides_Rock3_17__.RAST.CDS.988 or Bacillus_pseudomycoides_Rock3_17__.RAST.CDS.722) or (Bacillus_pseudomycoides_Rock3_17__.RAST.CDS.211 or Bacillus_pseudomycoides_Rock3_17__.RAST.CDS.989) or (Bacillus_pseudomycoides_Rock3_17__.RAST.CDS.3009 or Bacillus_pseudomycoides_Rock3_17__.RAST.CDS.2402 or Bacillus_pseudomycoides_Rock3_17__.RAST.CDS.2487 or Bacillus_pseudomycoides_Rock3_17__.RAST.CDS.3007 or Bacillus_pseudomycoides_Rock3_17__.RAST.CDS.986 or Bacillus_pseudomycoides_Rock3_17__.RAST.CDS.175 or Bacillus_pseudomycoides_Rock3_17__.RAST.CDS.208 or Bacillus_pseudomycoides_Rock3_17__.RAST.CDS.5238 or Bacillus_pseudomycoides_Rock3_17__.RAST.CDS.3008 or Bacillus_pseudomycoides_Rock3_17__.RAST.CDS.993 or Bacillus_pseudomycoides_Rock3_17__.RAST.CDS.757 or Bacillus_pseudomycoides_Rock3_17__.RAST.CDS.1611 or Bacillus_pseudomycoides_Rock3_17__.RAST.CDS.173 or Bacillus_pseudomycoides_Rock3_17__.RAST.CDS.1779)

97. Glycyl-L-tyrosine transport via ABC system
   ATP [cytosol] + Glycyl-L-tyrosine [extracellular space] + H2O [cytosol] → ADP [cytosol] + Glycyl-L-tyrosine [cytosol] + H+ [cytosol] + phosphate [cytosol]
   Genes: (Bacillus_pseudomycoides_Rock3_17__.RAST.CDS.990 or Bacillus_pseudomycoides_Rock3_17__.RAST.CDS.212) or (Bacillus_pseudomycoides_Rock3_17__.RAST.CDS.722 or Bacillus_pseudomycoides_Rock3_17__.RAST.CDS.988 or Bacillus_pseudomycoides_Rock3_17__.RAST.CDS.1836 or Bacillus_pseudomycoides_Rock3_17__.RAST.CDS.4324 or Bacillus_pseudomycoides_Rock3_17__.RAST.CDS.6112) or (Bacillus_pseudomycoides_Rock3_17__.RAST.CDS.989 or Bacillus_pseudomycoides_Rock3_17__.RAST.CDS.211) or (Bacillus_pseudomycoides_Rock3_17__.RAST.CDS.3009 or Bacillus_pseudomycoides_Rock3_17__.RAST.CDS.2402 or Bacillus_pseudomycoides_Rock3_17__.RAST.CDS.2487 or Bacillus_pseudomycoides_Rock3_17__.RAST.CDS.3007 or Bacillus_pseudomycoides_Rock3_17__.RAST.CDS.986 or Bacillus_pseudomycoides_Rock3_17__.RAST.CDS.757 or Bacillus_pseudomycoides_Rock3_17__.RAST.CDS.1611 or Bacillus_pseudomycoides_Rock3_17__.RAST.CDS.1779 or Bacillus_pseudomycoides_Rock3_17__.RAST.CDS.173 or Bacillus_pseudomycoides_Rock3_17__.RAST.CDS.175 or Bacillus_pseudomycoides_Rock3_17__.RAST.CDS.5238 or Bacillus_pseudomycoides_Rock3_17__.RAST.CDS.208 or Bacillus_pseudomycoides_Rock3_17__.RAST.CDS.3008 or Bacillus_pseudomycoides_Rock3_17__.RAST.CDS.993)

98. Glycine Reversible Transport via Proton Symport
   Glycine [extracellular space] + H+ [extracellular space] ⇌ Glycine [cytosol] + H+ [cytosol]
   Genes: 526999.3.1347_7.peg

99. H2O Transport via Diffusion
   H2O [extracellular space] ⇌ H2O [cytosol]

100. h2s transport (diffusion)
   Hydrogen sulfide [extracellular space] ⇌ Hydrogen sulfide [cytosol]

101. Heme transport via ABC system, EC 3.6.3.41
   ATP [cytosol] + H2O [cytosol] + Protoheme [extracellular space] → ADP [cytosol] + H+ [cytosol] + Protoheme [cytosol] + phosphate [cytosol]

102. Mercury (Hg+2) ABC transporter
   ATP [cytosol] + H2O [cytosol] + Hg2+ [cytosol] → ADP [cytosol] + H+ [cytosol] + Hg2+ [extracellular space] + phosphate [cytosol]
   Genes: Bacillus_pseudomycoides_Rock3_17__.RAST.CDS.399 or Bacillus_pseudomycoides_Rock3_17__.RAST.CDS.573

103. L-histidine reversible transport via proton symport
   H+ [extracellular space] + L-histidine [extracellular space] ⇌ H+ [cytosol] + L-histidine [cytosol]

104. Hypoxanthine transport irreversible
   Hypoxanthine [extracellular space] → Hypoxanthine [cytosol]
   Genes: Bacillus_pseudomycoides_Rock3_17__.RAST.CDS.686 or Bacillus_pseudomycoides_Rock3_17__.RAST.CDS.636

105. L-isoleucine transport via ABC system
   ATP [cytosol] + H2O [cytosol] + L-isoleucine [extracellular space] → ADP [cytosol] + H+ [cytosol] + L-isoleucine [cytosol] + phosphate [cytosol]
   Genes: 526999.3.2924_26.peg or 526999.3.2925_23.peg or 526999.3.2926_24.peg or 526999.3.2927_25.peg or 526999.3.2928_22.peg

106. L-isoleucine reversible transport via proton symport
   H+ [extracellular space] + L-isoleucine [extracellular space] ⇌ H+ [cytosol] + L-isoleucine [cytosol]
   Genes: Bacillus_pseudomycoides_Rock3_17__.RAST.CDS.587 or Bacillus_pseudomycoides_Rock3_17__.RAST.CDS.1801 or Bacillus_pseudomycoides_Rock3_17__.RAST.CDS.1298 or Bacillus_pseudomycoides_Rock3_17__.RAST.CDS.723 or Bacillus_pseudomycoides_Rock3_17__.RAST.CDS.4026 or Bacillus_pseudomycoides_Rock3_17__.RAST.CDS.2955 or Bacillus_pseudomycoides_Rock3_17__.RAST.CDS.1713

107. Transport of L-Isoleucine  via Sodium Symport
   L-isoleucine [extracellular space] + Sodium [extracellular space] → L-isoleucine [cytosol] + Sodium [cytosol]
   Genes: 526999.3.1255_28.peg or 526999.3.1257_27.peg or 526999.3.1493_27.peg or 526999.3.2533_27.peg or 526999.3.2947_27.peg or 526999.3.3029_27.peg or 526999.3.4269_27.peg or 526999.3.5325_27.peg

108. Inosine Transport in via Proton Symport, Reversible
   H+ [extracellular space] + Inosine [extracellular space] ⇌ H+ [cytosol] + Inosine [cytosol]
   Genes: Bacillus_pseudomycoides_Rock3_17__.RAST.CDS.567 or Bacillus_pseudomycoides_Rock3_17__.RAST.CDS.4397 or Bacillus_pseudomycoides_Rock3_17__.RAST.CDS.4398

109. Lactulose transport via proton symport
   H+ [extracellular space] + Lactulose [extracellular space] ⇌ H+ [cytosol] + Lactulose [cytosol]

110. L-leucine transport via ABC system
   ATP [cytosol] + H2O [cytosol] + L-leucine [extracellular space] → ADP [cytosol] + H+ [cytosol] + L-leucine [cytosol] + phosphate [cytosol]
   Genes: 526999.3.2924_26.peg or 526999.3.2925_23.peg or 526999.3.2926_24.peg or 526999.3.2927_25.peg or 526999.3.2928_22.peg

111. L-leucine reversible transport via proton symport
   H+ [extracellular space] + L-leucine [extracellular space] ⇌ H+ [cytosol] + L-leucine [cytosol]
   Genes: Bacillus_pseudomycoides_Rock3_17__.RAST.CDS.1801 or Bacillus_pseudomycoides_Rock3_17__.RAST.CDS.587 or Bacillus_pseudomycoides_Rock3_17__.RAST.CDS.1713 or Bacillus_pseudomycoides_Rock3_17__.RAST.CDS.2955 or Bacillus_pseudomycoides_Rock3_17__.RAST.CDS.4026 or Bacillus_pseudomycoides_Rock3_17__.RAST.CDS.723 or Bacillus_pseudomycoides_Rock3_17__.RAST.CDS.1298

112. Transport of L-Leucine via Sodium Symport
   L-leucine [extracellular space] + Sodium [extracellular space] → L-leucine [cytosol] + Sodium [cytosol]
   Genes: 526999.3.1255_28.peg or 526999.3.1257_27.peg or 526999.3.1493_27.peg or 526999.3.2533_27.peg or 526999.3.2947_27.peg or 526999.3.3029_27.peg or 526999.3.4269_27.peg or 526999.3.5325_27.peg

113. L-lysine transport out via proton antiport (cytoplasm to extracellular)
   H+ [extracellular space] + L-lysine [cytosol] → H+ [cytosol] + L-lysine [extracellular space]
   Genes: Bacillus_pseudomycoides_Rock3_17__.RAST.CDS.1450 or Bacillus_pseudomycoides_Rock3_17__.RAST.CDS.1735 or Bacillus_pseudomycoides_Rock3_17__.RAST.CDS.1546 or Bacillus_pseudomycoides_Rock3_17__.RAST.CDS.5669

114. L-Lactate Reversible Transport via Proton Symport
   H+ [extracellular space] + L-lactate [extracellular space] ⇌ H+ [cytosol] + L-lactate [cytosol]
   Genes: Bacillus_pseudomycoides_Rock3_17__.RAST.CDS.4554 or Bacillus_pseudomycoides_Rock3_17__.RAST.CDS.1049 or Bacillus_pseudomycoides_Rock3_17__.RAST.CDS.563

115. maltohexaose transport via ABC system
   ATP [cytosol] + H2O [cytosol] + Maltohexaose [extracellular space] → ADP [cytosol] + H+ [cytosol] + Maltohexaose [cytosol] + phosphate [cytosol]
   Genes: Bacillus_pseudomycoides_Rock3_17__.RAST.CDS.3471 or Bacillus_pseudomycoides_Rock3_17__.RAST.CDS.3472 or (Bacillus_pseudomycoides_Rock3_17__.RAST.CDS.3466 or Bacillus_pseudomycoides_Rock3_17__.RAST.CDS.2015) or Bacillus_pseudomycoides_Rock3_17__.RAST.CDS.3470

116. Maltotriose transport via ABC system, EC 3.6.3
   ATP [cytosol] + H2O [cytosol] + maltotriose [extracellular space] → ADP [cytosol] + H+ [cytosol] + maltotriose [cytosol] + phosphate [cytosol]
   Genes: Bacillus_pseudomycoides_Rock3_17__.RAST.CDS.3472 and Bacillus_pseudomycoides_Rock3_17__.RAST.CDS.3470 and (Bacillus_pseudomycoides_Rock3_17__.RAST.CDS.3466 or Bacillus_pseudomycoides_Rock3_17__.RAST.CDS.2015) and Bacillus_pseudomycoides_Rock3_17__.RAST.CDS.3471

117. maltose transport via ABC system, EC 3.6.3.19
   ATP [cytosol] + H2O [cytosol] + Maltose [extracellular space] → ADP [cytosol] + H+ [cytosol] + Maltose [cytosol] + phosphate [cytosol]
   Genes: (Bacillus_pseudomycoides_Rock3_17__.RAST.CDS.2015 or Bacillus_pseudomycoides_Rock3_17__.RAST.CDS.3466) or Bacillus_pseudomycoides_Rock3_17__.RAST.CDS.5257 or (Bacillus_pseudomycoides_Rock3_17__.RAST.CDS.3470 and Bacillus_pseudomycoides_Rock3_17__.RAST.CDS.3472 and Bacillus_pseudomycoides_Rock3_17__.RAST.CDS.3471)

118. maltose transport via PEP:Pyr PTS
   Maltose [extracellular space] + Phosphoenolpyruvate [cytosol] → Maltose 6-phosphate [cytosol] + Pyruvate [cytosol]
   Genes: Bacillus_pseudomycoides_Rock3_17__.RAST.CDS.3597 and Bacillus_pseudomycoides_Rock3_17__.RAST.CDS.352 and unknown gene and Bacillus_pseudomycoides_Rock3_17__.RAST.CDS.352

119. Malate transport via proton symport (2 H)
   2 H+ [extracellular space] + L-malate [extracellular space] → 2 H+ [cytosol] + L-malate [cytosol]
   Genes: Bacillus_pseudomycoides_Rock3_17__.RAST.CDS.4966

120. D-mannose transport via PEP:Pyr PTS
   D-Mannose [extracellular space] + Phosphoenolpyruvate [cytosol] → D-Mannose 6-phosphate [cytosol] + Pyruvate [cytosol]
   Genes: unknown gene and Bacillus_pseudomycoides_Rock3_17__.RAST.CDS.3597 and unknown genes

121. Methanol Diffusion
   methanol [extracellular space] ⇌ methanol [cytosol]

122. L-methionyl-L-alanine transport via ABC system
   ATP [cytosol] + H2O [cytosol] + L-methionyl-L-alanine [extracellular space] → ADP [cytosol] + H+ [cytosol] + L-methionyl-L-alanine [cytosol] + phosphate [cytosol]
   Genes: (Bacillus_pseudomycoides_Rock3_17__.RAST.CDS.990 or Bacillus_pseudomycoides_Rock3_17__.RAST.CDS.212) or (Bacillus_pseudomycoides_Rock3_17__.RAST.CDS.4324 or Bacillus_pseudomycoides_Rock3_17__.RAST.CDS.6112 or Bacillus_pseudomycoides_Rock3_17__.RAST.CDS.1836 or Bacillus_pseudomycoides_Rock3_17__.RAST.CDS.988 or Bacillus_pseudomycoides_Rock3_17__.RAST.CDS.722) or (Bacillus_pseudomycoides_Rock3_17__.RAST.CDS.211 or Bacillus_pseudomycoides_Rock3_17__.RAST.CDS.989) or (Bacillus_pseudomycoides_Rock3_17__.RAST.CDS.2487 or Bacillus_pseudomycoides_Rock3_17__.RAST.CDS.3007 or Bacillus_pseudomycoides_Rock3_17__.RAST.CDS.986 or Bacillus_pseudomycoides_Rock3_17__.RAST.CDS.2402 or Bacillus_pseudomycoides_Rock3_17__.RAST.CDS.3009 or Bacillus_pseudomycoides_Rock3_17__.RAST.CDS.993 or Bacillus_pseudomycoides_Rock3_17__.RAST.CDS.3008 or Bacillus_pseudomycoides_Rock3_17__.RAST.CDS.5238 or Bacillus_pseudomycoides_Rock3_17__.RAST.CDS.208 or Bacillus_pseudomycoides_Rock3_17__.RAST.CDS.175 or Bacillus_pseudomycoides_Rock3_17__.RAST.CDS.173 or Bacillus_pseudomycoides_Rock3_17__.RAST.CDS.1779 or Bacillus_pseudomycoides_Rock3_17__.RAST.CDS.1611 or Bacillus_pseudomycoides_Rock3_17__.RAST.CDS.757)

123. D-methionine transport via ABC system
   ATP [cytosol] + H2O [cytosol] + D-Methionine [extracellular space] → ADP [cytosol] + H+ [cytosol] + D-Methionine [cytosol] + phosphate [cytosol]
   Genes: (Bacillus_pseudomycoides_Rock3_17__.RAST.CDS.2706 or Bacillus_pseudomycoides_Rock3_17__.RAST.CDS.4497 or Bacillus_pseudomycoides_Rock3_17__.RAST.CDS.373) and unknown gene and (Bacillus_pseudomycoides_Rock3_17__.RAST.CDS.2703 or Bacillus_pseudomycoides_Rock3_17__.RAST.CDS.4498 or Bacillus_pseudomycoides_Rock3_17__.RAST.CDS.371)

124. L-methionine S-oxide transport via ABC system
   ATP [cytosol] + H2O [cytosol] + L-Methionine Sulfoxide [extracellular space] → ADP [cytosol] + H+ [cytosol] + L-Methionine Sulfoxide [cytosol] + phosphate [cytosol]
   Genes: (Bacillus_pseudomycoides_Rock3_17__.RAST.CDS.2703 or Bacillus_pseudomycoides_Rock3_17__.RAST.CDS.371 or Bacillus_pseudomycoides_Rock3_17__.RAST.CDS.4498) and unknown gene and (Bacillus_pseudomycoides_Rock3_17__.RAST.CDS.2706 or Bacillus_pseudomycoides_Rock3_17__.RAST.CDS.4497 or Bacillus_pseudomycoides_Rock3_17__.RAST.CDS.373)

125. L-methionine R-oxide transport via ABC system
   ATP [cytosol] + H2O [cytosol] + L-methionine-R-sulfoxide [extracellular space] → ADP [cytosol] + H+ [cytosol] + L-methionine-R-sulfoxide [cytosol] + phosphate [cytosol]
   Genes: (Bacillus_pseudomycoides_Rock3_17__.RAST.CDS.4498 or Bacillus_pseudomycoides_Rock3_17__.RAST.CDS.371 or Bacillus_pseudomycoides_Rock3_17__.RAST.CDS.2703) and unknown gene and (Bacillus_pseudomycoides_Rock3_17__.RAST.CDS.2706 or Bacillus_pseudomycoides_Rock3_17__.RAST.CDS.4497 or Bacillus_pseudomycoides_Rock3_17__.RAST.CDS.373)

126. L-methionine transport via ABC system
   ATP [cytosol] + H2O [cytosol] + L-methionine [extracellular space] → ADP [cytosol] + H+ [cytosol] + L-methionine [cytosol] + phosphate [cytosol]
   Genes: 526999.3.3548_26.peg or 526999.3.3549_27.peg or 526999.3.3550_28.peg or 526999.3.4030_25.peg or 526999.3.4032_23.peg or 526999.3.4033_24.peg or 526999.3.5789_23.peg or 526999.3.5790_24.peg or 526999.3.5791_25.peg or 526999.3.773_25.peg or 526999.3.774_23.peg or 526999.3.775_24.peg

127. L-methionine reversible transport via proton symport
   H+ [extracellular space] + L-methionine [extracellular space] ⇌ H+ [cytosol] + L-methionine [cytosol]
   Genes: 526999.3.2339.peg

128. Menaquinone Secretion/ Uptake (Menaquinone 8)
   Menaquinone 8 [cytosol] ⇌ Menaquinone 8 [extracellular space]

129. mannitol transport via PEP:Pyr PTS
   D-Mannitol [extracellular space] + Phosphoenolpyruvate [cytosol] → D-Mannitol 1-phosphate [cytosol] + Pyruvate [cytosol]
   Genes: Bacillus_pseudomycoides_Rock3_17__.RAST.CDS.3597 and unknown genes

130. manganese transport in via proton symport
   H+ [extracellular space] + Mn2+ [extracellular space] → H+ [cytosol] + Mn2+ [cytosol]
   Genes: Bacillus_pseudomycoides_Rock3_17__.RAST.CDS.1616

131. molybdate transport via ABC system, EC 3.6.3.29
   ATP [cytosol] + H2O [cytosol] + Molybdate [extracellular space] → ADP [cytosol] + H+ [cytosol] + Molybdate [cytosol] + phosphate [cytosol]
   Genes: Bacillus_pseudomycoides_Rock3_17__.RAST.CDS.180

132. Menaquinone 7 secretion
   Menaquinone 7 [cytosol] → Menaquinone 7 [extracellular space]

133. Uptake of Nicotinic Acid
   Nicotinate [extracellular space] → Nicotinate [cytosol]
   Genes: 526999.3.494.peg

134. Sodium Proton Antiporter (H:Na Is 1:1)
   H+ [extracellular space] + Sodium [cytosol] ⇌ H+ [cytosol] + Sodium [extracellular space]
   Genes: Bacillus_pseudomycoides_Rock3_17__.RAST.CDS.735 or Bacillus_pseudomycoides_Rock3_17__.RAST.CDS.641 or (unknown gene and Bacillus_pseudomycoides_Rock3_17__.RAST.CDS.641)

135. Transport of Ammonium ion, EC 3.2.1.18
   Ammonium [extracellular space] ⇌ Ammonium [cytosol]

136. nitrate transport in via proton symport
   H+ [extracellular space] + Nitrate [extracellular space] → H+ [cytosol] + Nitrate [cytosol]
   Genes: Bacillus_pseudomycoides_Rock3_17__.RAST.CDS.4208

137. nitrate transport in via nitrite antiport
   Nitrite [cytosol] + Nitrate [extracellular space] → Nitrite [extracellular space] + Nitrate [cytosol]
   Genes: 526999.3.5506_9.peg

138. O2 transport in via diffusion
   O2 [extracellular space] → O2 [cytosol]

139. Octadecanoate transport via proton symport
   H+ [extracellular space] + octadecanoate (n-C18:0) [extracellular space] → H+ [cytosol] + octadecanoate (n-C18:0) [cytosol]

140. Orotate Transporter
   H+ [extracellular space] + Orotate [extracellular space] → H+ [cytosol] + Orotate [cytosol]

141. Oxalate secretion by diffusion
   oxalate(2-) [cytosol] → oxalate(2-) [extracellular space]

142. Lead (Pb+2) ABC transporter
   ATP [cytosol] + H2O [cytosol] + Lead [cytosol] → ADP [cytosol] + H+ [cytosol] + Lead [extracellular space] + phosphate [cytosol]
   Genes: Bacillus_pseudomycoides_Rock3_17__.RAST.CDS.399 or Bacillus_pseudomycoides_Rock3_17__.RAST.CDS.573

143. pimelate transport via diffusion, reversible
   Pimelate [extracellular space] ⇌ Pimelate [cytosol]

144. phosphate transport via ABC system, EC 3.6.3.27
   ATP [cytosol] + H2O [cytosol] + phosphate [extracellular space] → ADP [cytosol] + H+ [cytosol] + 2 phosphate [cytosol]
   Genes: (Bacillus_pseudomycoides_Rock3_17__.RAST.CDS.3765 or Bacillus_pseudomycoides_Rock3_17__.RAST.CDS.658) and (Bacillus_pseudomycoides_Rock3_17__.RAST.CDS.657 or Bacillus_pseudomycoides_Rock3_17__.RAST.CDS.3766) and (Bacillus_pseudomycoides_Rock3_17__.RAST.CDS.656 or Bacillus_pseudomycoides_Rock3_17__.RAST.CDS.3767) and Bacillus_pseudomycoides_Rock3_17__.RAST.CDS.3764

145. PIt6b irreversible
   H+ [extracellular space] + phosphate [extracellular space] → H+ [cytosol] + phosphate [cytosol]
   Genes: Bacillus_pseudomycoides_Rock3_17__.RAST.CDS.1287

146. PIt7ir
   3 Sodium [extracellular space] + phosphate [extracellular space] → 3 Sodium [cytosol] + phosphate [cytosol]
   Genes: Bacillus_pseudomycoides_Rock3_17__.RAST.CDS.712

147. Pantothenate sodium symporter
   Sodium [extracellular space] + (R)-Pantothenate [extracellular space] → Sodium [cytosol] + (R)-Pantothenate [cytosol]
   Genes: 526999.3.4279_1.peg

148. Diphosphate export via proton symport
   H+ [cytosol] + Diphosphate [cytosol] → H+ [extracellular space] + Diphosphate [extracellular space]
   Genes: Bacillus_pseudomycoides_Rock3_17__.RAST.CDS.1287

149. proline transporter
   Sodium [extracellular space] + L-proline [extracellular space] ⇌ Sodium [cytosol] + L-proline [cytosol]
   Genes: Bacillus_pseudomycoides_Rock3_17__.RAST.CDS.1061

150. Putrescine-ABC transport, EC 3.6.3.31
   ATP [cytosol] + H2O [cytosol] + Putrescine [extracellular space] → ADP [cytosol] + H+ [cytosol] + phosphate [cytosol] + Putrescine [cytosol]
   Genes: unknown gene and Bacillus_pseudomycoides_Rock3_17__.RAST.CDS.1255 and Bacillus_pseudomycoides_Rock3_17__.RAST.CDS.1254 and Bacillus_pseudomycoides_Rock3_17__.RAST.CDS.1256 and unknown gene and Bacillus_pseudomycoides_Rock3_17__.RAST.CDS.1253 and unknown gene

151. riboflavin transport in via proton symport reversible
   H+ [extracellular space] + Riboflavin [extracellular space] ⇌ H+ [cytosol] + Riboflavin [cytosol]
   Genes: Bacillus_pseudomycoides_Rock3_17__.RAST.CDS.1369

152. Riboflavin Transport (ATP Dependent)
   ATP [cytosol] + H2O [cytosol] + Riboflavin [extracellular space] → ADP [cytosol] + H+ [cytosol] + phosphate [cytosol] + Riboflavin [cytosol]
   Genes: 526999.3.2604.peg

153. salicin transport via PEP:Pyr PTS
   Phosphoenolpyruvate [cytosol] + Salicin [extracellular space] → Pyruvate [cytosol] + Salicin 6-phosphate [cytosol]
   Genes: unknown genes and Bacillus_pseudomycoides_Rock3_17__.RAST.CDS.3597 and unknown genes

154. D sorbitol transport via PEPPyr PTS
   Phosphoenolpyruvate [cytosol] + D-glucitol [extracellular space] → Pyruvate [cytosol] + D-Sorbitol 6-phosphate [cytosol]
   Genes: unknown genes and Bacillus_pseudomycoides_Rock3_17__.RAST.CDS.3597

155. sulfate transport in via proton symport
   H+ [extracellular space] + sulfate [extracellular space] ⇌ H+ [cytosol] + sulfate [cytosol]
   Genes: Bacillus_pseudomycoides_Rock3_17__.RAST.CDS.617 or Bacillus_pseudomycoides_Rock3_17__.RAST.CDS.1716 or Bacillus_pseudomycoides_Rock3_17__.RAST.CDS.820

156. spermidine transport via ABC system, EC 3.6.3.31
   ATP [cytosol] + H2O [cytosol] + Spermidine [extracellular space] → ADP [cytosol] + H+ [cytosol] + phosphate [cytosol] + Spermidine [cytosol]
   Genes: unknown gene and Bacillus_pseudomycoides_Rock3_17__.RAST.CDS.1253 and unknown gene and Bacillus_pseudomycoides_Rock3_17__.RAST.CDS.1255 and unknown gene and Bacillus_pseudomycoides_Rock3_17__.RAST.CDS.1254 and Bacillus_pseudomycoides_Rock3_17__.RAST.CDS.1256

157. sucrose transport via PEP:Pyr PTS, EC 2.7.1.69
   Phosphoenolpyruvate [cytosol] + Sucrose [extracellular space] → Pyruvate [cytosol] + Sucrose 6-phosphate [cytosol]
   Genes: Bacillus_pseudomycoides_Rock3_17__.RAST.CDS.3597 and unknown gene and Bacillus_pseudomycoides_Rock3_17__.RAST.CDS.914 and Bacillus_pseudomycoides_Rock3_17__.RAST.CDS.914

158. Thymidine Transport in via Proton Symport Reversible
   H+ [extracellular space] + Thymidine [extracellular space] ⇌ H+ [cytosol] + Thymidine [cytosol]
   Genes: Bacillus_pseudomycoides_Rock3_17__.RAST.CDS.567 or Bacillus_pseudomycoides_Rock3_17__.RAST.CDS.4397 or Bacillus_pseudomycoides_Rock3_17__.RAST.CDS.4398

159. thiamine transport via ABC system
   ATP [cytosol] + H2O [cytosol] + Thiamin [extracellular space] → ADP [cytosol] + H+ [cytosol] + phosphate [cytosol] + Thiamin [cytosol]
   Genes: 526999.3.1436_25.peg or 526999.3.1437_24.peg or 526999.3.1438_23.peg or 526999.3.5572_25.peg or 526999.3.768_24.peg or 526999.3.769_23.peg or 526999.3.770_25.peg

160. L-threonine reversible transport via proton symport
   H+ [extracellular space] + L-threonine [extracellular space] ⇌ H+ [cytosol] + L-threonine [cytosol]

161. trehalose transport via PEP:Pyr PTS, EC 2.7.1.69
   Phosphoenolpyruvate [cytosol] + Trehalose [extracellular space] → Pyruvate [cytosol] + alpha,alpha-Trehalose 6-phosphate [cytosol]
   Genes: Bacillus_pseudomycoides_Rock3_17__.RAST.CDS.630 and Bacillus_pseudomycoides_Rock3_17__.RAST.CDS.3597 and unknown gene and Bacillus_pseudomycoides_Rock3_17__.RAST.CDS.630

162. uracil transport in via proton symport
   H+ [extracellular space] + uracil [extracellular space] → H+ [cytosol] + uracil [cytosol]
   Genes: Bacillus_pseudomycoides_Rock3_17__.RAST.CDS.3361

163. Uridine Transport in via Proton Symport Reversible
   H+ [extracellular space] + Uridine [extracellular space] ⇌ H+ [cytosol] + Uridine [cytosol]
   Genes: Bacillus_pseudomycoides_Rock3_17__.RAST.CDS.4398 or Bacillus_pseudomycoides_Rock3_17__.RAST.CDS.4397 or Bacillus_pseudomycoides_Rock3_17__.RAST.CDS.567

164. L-valine transport via ABC system
   ATP [cytosol] + H2O [cytosol] + L-valine [extracellular space] → ADP [cytosol] + H+ [cytosol] + phosphate [cytosol] + L-valine [cytosol]
   Genes: 526999.3.2924_26.peg or 526999.3.2925_23.peg or 526999.3.2926_24.peg or 526999.3.2927_25.peg or 526999.3.2928_22.peg

165. L-valine reversible transport via proton symport
   H+ [extracellular space] + L-valine [extracellular space] ⇌ H+ [cytosol] + L-valine [cytosol]
   Genes: Bacillus_pseudomycoides_Rock3_17__.RAST.CDS.723 or Bacillus_pseudomycoides_Rock3_17__.RAST.CDS.4026 or Bacillus_pseudomycoides_Rock3_17__.RAST.CDS.2955 or Bacillus_pseudomycoides_Rock3_17__.RAST.CDS.1713 or Bacillus_pseudomycoides_Rock3_17__.RAST.CDS.1298 or Bacillus_pseudomycoides_Rock3_17__.RAST.CDS.1801 or Bacillus_pseudomycoides_Rock3_17__.RAST.CDS.587

166. L-Valine Transport in via Sodium Symport
   Sodium [extracellular space] + L-valine [extracellular space] → Sodium [cytosol] + L-valine [cytosol]
   Genes: 526999.3.1255_28.peg or 526999.3.1257_27.peg or 526999.3.1493_27.peg or 526999.3.2533_27.peg or 526999.3.2947_27.peg or 526999.3.3029_27.peg or 526999.3.4269_27.peg or 526999.3.5325_27.peg

167. xanthine transport in via proton symport
   H+ [extracellular space] + Xanthine [extracellular space] → H+ [cytosol] + Xanthine [cytosol]
   Genes: 526999.3.2656.peg or 526999.3.469.peg

168. Major Facilitator(MFS) TCDB:2.A.1.14.6
   Chloride [extracellular space] ⇌ Chloride [cytosol]
   Genes: Bacillus_pseudomycoides_Rock3_17__.RAST.CDS.4920

169. Major Facilitator (Mfs) Tcdb:2.A.18.8.1
   H+ [extracellular space] + L-serine [extracellular space] → H+ [cytosol] + L-serine [cytosol]
   Genes: Bacillus_pseudomycoides_Rock3_17__.RAST.CDS.635 or Bacillus_pseudomycoides_Rock3_17__.RAST.CDS.5310

170. Major Facilitator (Mfs) Tcdb:2.A.1.44.1
   L-serine [extracellular space] ⇌ L-serine [cytosol]
   Genes: 526999.3.914_11.peg

171. 7-Aminoclonazepam transport, reversible, hypothetical reaction
   7-Aminoclonazepam [extracellular space] ⇌ 7-Aminoclonazepam [cytosol]

172. 7-Amino Nitrozepam transport, reversible, hypothetical reaction
   7-Amino Nitrozepam [extracellular space] ⇌ 7-Amino Nitrozepam [cytosol]

173. Chloramphenicol transport, reversible, hypothetical reaction
   Chloramphenicol [extracellular space] ⇌ Chloramphenicol [cytosol]

174. Clonazepam transport, reversible, hypothetical reaction
   Clonazepam [extracellular space] ⇌ Clonazepam [cytosol]

175. Nitrosochloramphenicol transport, reversible, hypothetical reaction
   Nitrosochloramphenicol [extracellular space] ⇌ Nitrosochloramphenicol [cytosol]

176. Nitrazepam transport, reversible, hypothetical reaction
   Nitrazepam, Benzalin, Neozepam [extracellular space] ⇌ Nitrazepam, Benzalin, Neozepam [cytosol]

177. Copper transport via ABC system, EC 3.6.3.4
   ATP [cytosol] + Cu2+ [extracellular space] + H2O [cytosol] → ADP [cytosol] + Cu2+ [cytosol] + H+ [cytosol] + phosphate [cytosol]
   Genes: Bacillus_pseudomycoides_Rock3_17__.RAST.CDS.399 or Bacillus_pseudomycoides_Rock3_17__.RAST.CDS.573

178. Copper export via ATPase, EC 3.6.3, 3.6.3.4
   ATP [cytosol] + Cu2+ [cytosol] + H2O [cytosol] → ADP [cytosol] + Cu2+ [extracellular space] + H+ [cytosol] + phosphate [cytosol]
   Genes: Bacillus_pseudomycoides_Rock3_17__.RAST.CDS.573 or Bacillus_pseudomycoides_Rock3_17__.RAST.CDS.399

179. Fumarate transport via diffusion
   Fumarate [cytosol] ⇌ Fumarate [extracellular space]
   Genes: Bacillus_pseudomycoides_Rock3_17__.RAST.CDS.4969

180. Fumarate transport via proton symport (2 H)
   Fumarate [extracellular space] + 2 H+ [extracellular space] → Fumarate [cytosol] + 2 H+ [cytosol]
   Genes: Bacillus_pseudomycoides_Rock3_17__.RAST.CDS.4966

181. magnesium transport via ABC system, EC 3.6.3.2
   ATP [cytosol] + H2O [cytosol] + magnesium [extracellular space] → ADP [cytosol] + H+ [cytosol] + magnesium [cytosol] + phosphate [cytosol]

182. magnesium transport in/out via permease (no H+)
   magnesium [cytosol] ⇌ magnesium [extracellular space]
   Genes: Bacillus_pseudomycoides_Rock3_17__.RAST.CDS.1788 or Bacillus_pseudomycoides_Rock3_17__.RAST.CDS.3561

183. D-ribose transport out via ABC system
   ATP [cytosol] + H2O [cytosol] + D-ribose [cytosol] → ADP [cytosol] + H+ [cytosol] + phosphate [cytosol] + D-ribose [extracellular space]
   Genes: Bacillus_pseudomycoides_Rock3_17__.RAST.CDS.606 and Bacillus_pseudomycoides_Rock3_17__.RAST.CDS.607 and Bacillus_pseudomycoides_Rock3_17__.RAST.CDS.608 and Bacillus_pseudomycoides_Rock3_17__.RAST.CDS.609

184. D-ribose transport via ABC system, EC 3.6.3.17
   ATP [cytosol] + H2O [cytosol] + D-ribose [extracellular space] → ADP [cytosol] + H+ [cytosol] + phosphate [cytosol] + D-ribose [cytosol]
   Genes: Bacillus_pseudomycoides_Rock3_17__.RAST.CDS.607 and Bacillus_pseudomycoides_Rock3_17__.RAST.CDS.608 and Bacillus_pseudomycoides_Rock3_17__.RAST.CDS.606 and Bacillus_pseudomycoides_Rock3_17__.RAST.CDS.609

185. Succinate transport via diffusion
   Succinate [cytosol] ⇌ Succinate [extracellular space]

186. succinate transport via proton symport (2 H)
   2 H+ [extracellular space] + Succinate [extracellular space] → 2 H+ [cytosol] + Succinate [cytosol]
   Genes: Bacillus_pseudomycoides_Rock3_17__.RAST.CDS.4966